One subsystem of phaeogem Phytophthora infestans, a genome-scale metabolic model of Phytophthora infestans: 4 reactions and 21 genes.

1. ATP:nucleoside-diphosphate phosphatransferase
   ATP + dADP → ADP + dATP  (cytosol)
   Genes: (PITG_09092T0) or (PITG_20285T0) or (PITG_08761T0) or (PITG_10077T0) or (PITG_09596T0) or (PITG_05998T0) or (PITG_03634T0) or (PITG_00765T0) or (PITG_02221T0) or (PITG_02107T0) or (PITG_14048T0 and PITG_01992T0 and PITG_11555T0) or (PITG_20115T0) or (PITG_05714T0 and PITG_12272T0 and PITG_18386T0 and PITG_20115T0 and PITG_18373T0 and PITG_05709T0) or (PITG_03296T0)

2. ATP:deoxyadenosine 5'-phosphotransferase
   2'-deoxyadenosine + ATP → H+ + dAMP + ADP  (cytosol)
   Genes: PITG_01742T0

3. ATP:deoxyguanosine 5'-phosphotransferase
   2'-deoxyguanosine + ATP → H+ + dGMP + ADP  (cytosol)
   Genes: PITG_01742T0

4. ATP:nucleoside-diphosphate phosphatransferase
   ATP + dGDP → ADP + dGTP  (cytosol)
   Genes: (PITG_03634T0) or (PITG_05998T0) or (PITG_08761T0) or (PITG_09092T0) or (PITG_09596T0) or (PITG_05714T0 and PITG_12272T0 and PITG_18386T0 and PITG_20115T0 and PITG_18373T0 and PITG_05709T0) or (PITG_20285T0) or (PITG_10077T0) or (PITG_00765T0) or (PITG_02221T0) or (PITG_02107T0) or (PITG_14048T0 and PITG_01992T0 and PITG_11555T0) or (PITG_20115T0) or (PITG_03296T0)

Subsystem: purine deoxyribonucleosides salvage